A KEGG organism pathway
Organism: Haloplanus rubicundus CBA1113 (Prokaryotes > Archaea > Methanobacteriota > Haloplanus)
The steps and any description are KEGG's general ones. This genome's genes are matched to them by orthology.

## Genes
- DU500_03610: recombinase RecJ [K07462; EC 3.1.-.-]
- DU500_01960: single-stranded DNA binding protein [K07466]

The pathway described above: Homologous recombination - Haloplanus rubicundus CBA1113
KEGG pathway haj03440
Class: Genetic Information Processing > Replication and repair

Homologous recombination (HR) is essential for the accurate repair of DNA double-strand breaks (DSBs), potentially lethal lesions. HR takes place in the late S-G2 phase of the cell cycle and involves the generation of a single-stranded region of DNA, followed by strand invasion, formation of a Holliday junction, DNA synthesis using the intact strand as a template, branch migration and resolution. It is investigated that RecA/Rad51 family proteins play a central role. The breast cancer susceptibility protein Brca2 and the RecQ helicase BLM (Bloom syndrome mutated) are tumor suppressors that maintain genome integrity, at least in part, through HR.
